A KEGG organism pathway
Organism: Burkholderia humptydooensis 2002721687 (Prokaryotes > Bacteria > Betaproteobacteria > Burkholderia)
Derived from the reference map by orthology, which does not show that the pathway is active here.

[Reaction sequence 1]
Step 1: Hydroxyproline <=> cis-4-Hydroxy-D-proline (R03296, EC 5.1.1.8). Catalysed by 4-hydroxyproline epimerase: BW21_3932.
Step 2: cis-4-Hydroxy-D-proline => 1-Pyrroline-4-hydroxy-2-carboxylate. cis-4-Hydroxy-D-proline + Acceptor <=> 1-Pyrroline-4-hydroxy-2-carboxylate + Reduced acceptor (R11428, EC 1.5.99.-). Catalysed by D-hydroxyproline dehydrogenase subunit beta: BW21_3931; D-hydroxyproline dehydrogenase subunit alpha: BW21_3929; D-hydroxyproline dehydrogenase subunit gamma: BW21_3930, BW21_6336.
Step 3: 1-Pyrroline-4-hydroxy-2-carboxylate => 2,5-Dioxopentanoate. 1-Pyrroline-4-hydroxy-2-carboxylate + H2O <=> 2,5-Dioxopentanoate + Ammonia (R02280, EC 3.5.4.22). Catalysed by 1-pyrroline-4-hydroxy-2-carboxylate deaminase: BW21_3933.
Step 4: 2,5-Dioxopentanoate => 2-Oxoglutarate. 2,5-Dioxopentanoate + NADP+ + H2O <=> 2-Oxoglutarate + NADPH + H+ (R00264, EC 1.2.1.26). Catalysed by 2,5-dioxopentanoate dehydrogenase: BW21_20, BW21_3935, BW21_4247, BW21_5277.

[Further reactions]
* D-Ornithine <=> 5-Amino-2-oxopentanoic acid. D-Ornithine + 2-Oxo acid <=> 5-Amino-2-oxopentanoic acid + D-Amino acid (R02459, EC 2.6.1.21). Catalysed by D-alanine transaminase: BW21_3475.
* D-Arginine <=> 5-Guanidino-2-oxopentanoate. D-Arginine + 2-Oxo acid <=> 5-Guanidino-2-oxopentanoate + D-Amino acid (R02924, EC 2.6.1.21). Catalysed by D-alanine transaminase: BW21_3475.
* L-Alanine <=> D-Alanine (R00401, EC 5.1.1.1). Catalysed by alanine racemase: alr (BW21_1589), alr (BW21_5212).
* D-Alanine <=> Pyruvate. D-Alanine + 2-Oxoglutarate <=> Pyruvate + D-Glutamate (R01148, EC 2.6.1.21). Catalysed by D-alanine transaminase: BW21_3475.
* D-Alanine => D-Alanyl-D-alanine. ATP + 2 D-Alanine <=> ADP + Orthophosphate + D-Alanyl-D-alanine (R01150, EC 6.3.2.4). Catalysed by D-alanine-D-alanine ligase: BW21_651.
* D-Alanine <=> Pyruvate. D-Amino acid + Pyruvate <=> 2-Oxo acid + D-Alanine (R01344, EC 2.6.1.21). Catalysed by D-alanine transaminase: BW21_3475.
* D-Glutamine => D-Glutamate. D-Glutamine + H2O <=> D-Glutamate + Ammonia (R01579, EC 3.5.1.2). Catalysed by glutaminase: glsA (BW21_5123).
* D-Glutamate => UDP-N-acetylmuramoyl-L-alanyl-D-glutamate. ATP + UDP-N-acetylmuramoyl-L-alanine + D-Glutamate <=> ADP + Orthophosphate + UDP-N-acetylmuramoyl-L-alanyl-D-glutamate (R02783, EC 6.3.2.9). Catalysed by UDP-N-acetylmuramoylalanine--D-glutamate ligase: murD (BW21_647).
* D-Glutamate => N-Acetyl-D-glutamate. D-Glutamate + Acetyl-CoA <=> N-Acetyl-D-glutamate + CoA (R13096, EC 2.3.1.-). Catalysed by D-glutamate N-acetyltransferase: BW21_3206.
* L-Glutamate <=> D-Glutamate (R00260, EC 5.1.1.3). Catalysed by glutamate racemase: murI (BW21_3885).
* D-Phenylalanine => Phenylpyruvate. D-Phenylalanine + H2O + Quinone <=> Phenylpyruvate + Ammonia + Hydroquinone (R01374, EC 1.4.5.1). Catalysed by D-amino-acid dehydrogenase: BW21_1258, BW21_4160, BW21_489.
* D-Phenylalanine <=> Phenylpyruvate. D-Phenylalanine + 2-Oxoglutarate <=> Phenylpyruvate + D-Glutamate (R01582, EC 2.6.1.21). Catalysed by D-alanine transaminase: BW21_3475.
* LL-2,6-Diaminoheptanedioate <=> meso-2,6-Diaminoheptanedioate (R02735, EC 5.1.1.7). Catalysed by diaminopimelate epimerase: dapF (BW21_34), dapF (BW21_5522).
* meso-2,6-Diaminoheptanedioate => L-Lysine. meso-2,6-Diaminoheptanedioate <=> L-Lysine + CO2 (R00451, EC 4.1.1.20). Catalysed by diaminopimelate decarboxylase: lysA (BW21_467).
* D-Lysine => 6-Amino-2-oxohexanoate. D-Lysine + 2-Oxo acid <=> 6-Amino-2-oxohexanoate + D-Amino acid (R02851, EC 2.6.1.21). Catalysed by D-alanine transaminase: BW21_3475.

Name of this pathway: D-Amino acid metabolism - Burkholderia humptydooensis 2002721687
KEGG pathway bul00470
Class: Metabolism > Metabolism of other amino acids

[Modules complete in this genome]
* Hydroxyproline degradation, trans-4-hydroxy-L-proline => 2-oxoglutarate (M00948)
